Shewanella_baltica_S15_bc12_testmultiplegenomes (TheMEMOLab/SalmonMicrobialGenomeAtlas_SMGA), a genome-scale metabolic model of Shewanella baltica: subsystems with one or two reactions

Aminobenzoate degradation
1. 4-Nitrophenyl phosphate phosphohydrolase
   4-nitrophenyl phosphate(2-) + Water => proton + hydrogenphosphate + 4-Hydroxynitrobenzene, p-Nitrophenol  (cytosol)
   Genes: Shewanella_baltica_S15_bc12__testmultiplegenomes.RAST.CDS.3883 or Shewanella_baltica_S15_bc12__testmultiplegenomes.RAST.CDS.3882 or Shewanella_baltica_S15_bc12__testmultiplegenomes.RAST.CDS.2473 or Shewanella_baltica_S15_bc12__testmultiplegenomes.RAST.CDS.4445 or Shewanella_baltica_S15_bc12__testmultiplegenomes.RAST.CDS.3720

Ascorbate and aldarate metabolism
1. L-Arabinono-1,4-lactone lactonohydrolase
   L-Arabinono-1,4-lactone + Water <=> L-Arabinonate + proton  (cytosol)
   Genes: Shewanella_baltica_S15_bc12__testmultiplegenomes.RAST.CDS.2235 or Shewanella_baltica_S15_bc12__testmultiplegenomes.RAST.CDS.2245
2. L-Arabinonate hydro-lyase
   L-Arabinonate <=> 2-Dehydro-3-deoxy-L-pentonate + Water  (cytosol)
   Genes: Shewanella_baltica_S15_bc12__testmultiplegenomes.RAST.CDS.2264

Methane metabolism
1. formaldehyde dehydrogenase, EC 1.1.1, 1.1.1.284
   hydroxymethylglutathione + Nicotinamide adenine dinucleotide <=> S-formylglutathionate(1-) + proton + Nicotinamide adenine dinucleotide - reduced  (cytosol)
   Genes: Shewanella_baltica_S15_bc12__testmultiplegenomes.RAST.CDS.2509
2. S-(hydroxymethyl)glutathione:NADP+ oxidoreductase
   S-(hydroxymethyl)glutathione(1-) + Nicotinamide adenine dinucleotide phosphate <=> S-formylglutathionate(1-) + proton + Nicotinamide adenine dinucleotide phosphate - reduced  (cytosol)
   Genes: Shewanella_baltica_S15_bc12__testmultiplegenomes.RAST.CDS.2509

Nucleotide sugar metabolism
1. Glucose-1-Phosphate Thymidylyltransferase, EC 2.7.7.24
   dTTP + D-Glucose 1-phosphate + proton => dTDP-glucose(2-) + Diphosphate  (cytosol)
   Genes: Shewanella_baltica_S15_bc12__testmultiplegenomes.RAST.CDS.3037 or Shewanella_baltica_S15_bc12__testmultiplegenomes.RAST.CDS.3064
2. DTDPglucose 4, 6-Dehydratase, EC 4.2.1.46
   dTDP-glucose(2-) => dTDP-4-dehydro-6-deoxy-alpha-D-glucose(2-) + Water  (cytosol)
   Genes: Shewanella_baltica_S15_bc12__testmultiplegenomes.RAST.CDS.3065 or Shewanella_baltica_S15_bc12__testmultiplegenomes.RAST.CDS.4667

Miscellaneous
1. Carboxylic Acid Dissociation
   Carbon dioxide + Water <=> proton + Bicarbonate  (cytosol)
   Genes: Shewanella_baltica_S15_bc12__testmultiplegenomes.RAST.CDS.2459

Geraniol degradation
1. 3-hydroxy-3-(4-methylpent-3-en-1-yl)glutaryl-CoA acetate-lyase
   3-Hydroxy-3-(4-methylpent-3-en-1-yl)glutaryl-CoA <=> 7-Methyl-3-oxo-6-octenoyl-CoA + Acetate  (cytosol)
   Genes: Shewanella_baltica_S15_bc12__testmultiplegenomes.RAST.CDS.3004

Biosynthesis of siderophore group nonribosomal peptides
1. isochorismatase, EC 3.3.2.1
   Water + Isochorismate => 2,3-Dihydro-2,3-dihydroxybenzoate + Pyruvate  (cytosol)
   Genes: Shewanella_baltica_S15_bc12__testmultiplegenomes.RAST.CDS.510 or Shewanella_baltica_S15_bc12__testmultiplegenomes.RAST.CDS.655

Histone phosphorylation
1. Protein-N(pai)-phosphohistidine:sugar N(pai)-phosphotransferase
   galactitol + Protein N-pros-phosphohistidine => Galactitol 1-phosphate + Protein histidine  (cytosol)
   Genes: Shewanella_baltica_S15_bc12__testmultiplegenomes.RAST.CDS.2704

Selenoamino acid metabolism
1. Selenomethionine Adenosyltransferase, EC 2.5.1.6
   ATP + Water + selenomethionine => hydrogenphosphate + Diphosphate + Se-Adenosylselenomethionine  (cytosol)
   Genes: Shewanella_baltica_S15_bc12__testmultiplegenomes.RAST.CDS.845
2. Selenophosphate Synthase, EC 2.7.9.3
   ATP + Water + Selenide => AMP + hydrogenphosphate + Selenophosphate  (cytosol)
   Genes: Shewanella_baltica_S15_bc12__testmultiplegenomes.RAST.CDS.184